Generic genome-scale metabolic model of Homo sapiens (QuantitativeBiology/ai-hackathon-humangem): Arginine and proline metabolism
Organism: Homo sapiens
98 reactions and 56 genes.

1. 2, 3-Diketo-5-Methylthio-1-Phosphopentane Degradation Reaction
   2,3-diketo-5-methylthiopentyl-1-phosphate + H2O + O2 -> 4-methylthio-2-oxobutanoic acid + formate + 2 H+ + Pi  (cytosol)
   Evidence: PMID 2543672

2. D-Proline Oxidase, Perixosomal, EC 1.4.3.3
   D-proline + FAD -> 1-pyrroline-2-carboxylate + FADH2 + H+  (peroxisome)
   Genes: DAO
   Evidence: PMID 16141519

3. N4-Acetylaminobutanal:NAD+ Oxidoreductase, Mitochondrial, EC 1.2.1.88
   H2O + N4-acetylaminobutanal + NAD+ -> 4-acetamidobutanoate + 2 H+ + NADH  (mitochondria)
   Genes: ALDH2 or ALDH1B1 or ALDH4A1

4. prolyl 4-hydroxylase (AKG), EC 1.14.11.2
   AKG + O2 + proline -> CO2 + succinate + trans-4-hydroxy-L-proline  (endoplasmic reticulum)
   Genes: (P4HA1 and P4HB) or (P4HA2 and P4HB)
   Evidence: PMID 12714038, 2543975, 3034602

5. L-Arginine, NADPH:Oxygen Oxidoreductase (Nitric-Oxide-Forming), EC 1.14.13.39
   arginine + 2 NADPH + 2 O2 -> citrulline + 2 H2O + 2 NADP+ + NO  (cytosol)
   Genes: NOS2 or NOS1 or NOS3
   Evidence: PMID 11125020, 7515853

6. Carbamoyl-phosphate:L-ornithine carbamoyltransferase, EC 2.1.3.3
   citrulline + H+ + Pi <-> carbamoyl-phosphate + ornithine  (mitochondria)
   Genes: OTC
   Evidence: PMID 12788037, 893420

7. L-Ornithine:2-oxo-acid aminotransferase, EC 2.6.1.13
   AKG + ornithine <-> glutamate + L-glutamate 5-semialdehyde  (mitochondria)
   Genes: OAT
   Evidence: PMID 11465067, 3816496, 6819292

8. L-glutamate gamma-semialdehyde:NAD+ oxidoreductase, EC 1.2.1.88
   glutamate + 2 H+ + NADH <-> H2O + L-glutamate 5-semialdehyde + NAD+  (mitochondria)
   Genes: ALDH4A1
   Evidence: PMID 1286669, 2211729

9. 1-pyrroline-5-carboxylate hydration (spontaneous)
   1-pyrroline-5-carboxylate + H+ + H2O <-> L-glutamate 5-semialdehyde  (mitochondria)
   Evidence: PMID 1286669, 2211729, 8621661

10. ATP:L-glutamate 5-phosphotransferase, EC 2.7.2.11
   ATP + glutamate -> ADP + glutamyl-5-phosphate  (mitochondria)
   Genes: ALDH18A1
   Evidence: PMID 10736367, 8761662

11. L-glutamate-5-semialdehyde:NADP+ 5-oxidoreductase (phosphorylating), EC 1.2.1.41
   glutamyl-5-phosphate + H+ + NADPH -> L-glutamate 5-semialdehyde + NADP+ + Pi  (mitochondria)
   Genes: ALDH18A1
   Evidence: PMID 10736367, 8761662

12. acetyl-CoA:L-glutamate N-acetyltransferase, EC 2.3.1.1
   acetyl-CoA + glutamate -> CoA + H+ + N-acetyl-L-glutamate  (mitochondria)
   Genes: NAGS

13. L-Arginine amidinohydrolase, EC 3.5.3.1
   arginine + H2O -> ornithine + urea  (cytosol)
   Genes: ARG1
   Evidence: PMID 12055339, 3583682, 743206, 9144563

14. L-ornithine carboxy-lyase (putrescine-forming), EC 4.1.1.17
   H+ + ornithine -> CO2 + putrescine  (cytosol)
   Genes: ODC1
   Evidence: PMID 10623504, 15670771, 6853503, 8608396

15. S-adenosylmethioninamine:putrescine 3-aminopropyltransferase, EC 2.5.1.16
   putrescine + S-adenosylmethioninamine -> 5-methylthioadenosine + H+ + spermidine  (cytosol)
   Genes: SRM
   Evidence: PMID 2730590, 3109311

16. S-methyl-5'-thioadenosine:phosphate S-methyl-5-thio-alpha-D-ribosyl-transferase, EC 2.4.2.28
   5-methylthioadenosine + Pi -> adenine + methylthioribose-1p  (cytosol)
   Genes: MTAP
   Evidence: PMID 1903946, 415762, 5378381, 7732755

17. S-adenosylmethioninamine:spermidine 3-aminopropyltransferase, EC 2.5.1.16, 2.5.1.22
   S-adenosylmethioninamine + spermidine -> 5-methylthioadenosine + H+ + spermine  (cytosol)
   Genes: SMS or SRM
   Evidence: PMID 2730590, 3109311

18. diamine N-acetyltransferase (N1-acetylspermine), EC 2.3.1.57
   CoA + H+ + N1-acetylspermine <-> acetyl-CoA + spermine  (cytosol)
   Genes: SAT1 or SAT2
   Evidence: PMID 10978316

19. diamine N-acetyltransferase (N1-acetylspermidine), EC 2.3.1.57
   CoA + H+ + N1-acetylspermidine <-> acetyl-CoA + spermidine  (cytosol)
   Genes: SAT1 or SAT2
   Evidence: PMID 10978316

20. N8-acetylspermidine to spermidine conversion
   CoA + H+ + N8-acetylspermidine <-> acetyl-CoA + spermidine  (cytosol)

21. N1,N12-diacetylspermine to N1-acetylspermine conversion
   CoA + H+ + N1,N12-diacetylspermine <-> acetyl-CoA + N1-acetylspermine  (cytosol)

22. N1,N8-diacetylspermidine to N1-acetylspermidine conversion
   CoA + H+ + N1,N8-diacetylspermidine <-> acetyl-CoA + N1-acetylspermidine  (cytosol)

23. acetyl-CoA:putrescine N-acetyltransferase, EC 2.3.1.57
   acetyl-CoA + putrescine -> CoA + H+ + N-acetylputrescine  (cytosol)
   Genes: SAT1 or SAT2

24. N-Acetylputrescine:oxygen oxidoreductase(deaminating)(flavin-containing), EC 1.4.3.4
   H2O + N-acetylputrescine + O2 -> H+ + H2O2 + N4-acetylaminobutanal + NH3  (cytosol)
   Genes: AOC1 or MAOB or AOC3 or AOC2 or MAOA

25. N4-Acetylaminobutanal:NAD+ oxidoreductase, EC 1.2.1.3
   H2O + N4-acetylaminobutanal + NAD+ -> 4-acetamidobutanoate + 2 H+ + NADH  (cytosol)
   Genes: ALDH3A2 or ALDH2 or ALDH1B1 or ALDH9A1 or ALDH7A1

26. N1-acetylspermidine:oxygen oxidoreductase (3-acetamidopropanal-forming), EC 1.5.3.13, 1.5.3.16
   H2O + N1-acetylspermidine + O2 -> acetamidopropanal + H2O2 + putrescine  (cytosol)
   Genes: SMOX or PAOX
   Evidence: PMID 11454677, 9359869, 11454677, 9359869, 9359869, 11454677, 11454677, 9359869, 9359869, 11454677, 11454677, 9359869, 11454677, 9359869, 11454677, 9359869, 9359869, 11454677, 11454677, 9359869

27. Putrescine:oxygen oxidoreductase (deaminating), EC 1.4.3.22
   H2O + O2 + putrescine -> 4-aminobutanal + H+ + H2O2 + NH3  (cytosol)
   Genes: AOC1 or AOC2

28. N1-acetylspermine:oxygen oxidoreductase (3-acetamidopropanal-forming), EC 1.5.3.13, 1.5.3.16
   H2O + N1-acetylspermine + O2 -> acetamidopropanal + H2O2 + spermidine  (cytosol)
   Genes: SMOX or PAOX
   Evidence: PMID 11454677, 9359869, 9359869, 11454677, 11454677, 9359869, 11454677, 9359869, 11454677, 9359869, 11454677, 9359869, 9359869, 11454677, 11454677, 9359869, 9359869, 11454677, 11454677, 9359869

29. primary-amine oxidase (spermidine), EC 1.4.3.21, 1.4.3.22
   H2O + O2 + spermidine -> H+ + H2O2 + NH3 + spermidine monoaldehyde 1  (cytosol)
   Genes: AOC1 or AOC3 or AOC2
   Evidence: PMID 10047787, 7040832

30. primary-amine oxidase (spermidine monoaldehyde 1), EC 1.4.3.21, 1.4.3.22
   H2O + O2 + spermidine monoaldehyde 1 -> H+ + H2O2 + NH3 + spermidine dialdehyde  (cytosol)
   Genes: AOC1 or AOC3 or AOC2
   Evidence: PMID 7040832, 10047787

31. fatty acyl-CoA reductase (spermidine monoaldehyde 1), EC 1.2.1.-
   H2O + NAD+ + spermidine monoaldehyde 1 -> 2 H+ + NADH + putreanine  (cytosol)
   Genes: FAR1
   Evidence: PMID 7040832, 10047787

32. primary-amine oxidase (spermidine), EC 1.4.3.21, 1.4.3.22
   H2O + O2 + spermidine -> H+ + H2O2 + NH3 + spermidine monoaldehyde 2  (cytosol)
   Genes: AOC1 or AOC3 or AOC2
   Evidence: PMID 7040832, 10047787

33. primary-amine oxidase (spermidine monoaldehyde 2), EC 1.4.3.21, 1.4.3.22
   H2O + O2 + spermidine monoaldehyde 2 -> H+ + H2O2 + NH3 + spermidine dialdehyde  (cytosol)
   Genes: AOC1 or AOC3 or AOC2
   Evidence: PMID 10047787, 7040832

34. spermidine monoaldehyde 2 oxidation, EC 1.2.1.-
   H2O + NAD+ + spermidine monoaldehyde 2 -> 2 H+ + isoputreanine + NADH  (cytosol)
   Genes: ALDH8A1 or FAR1
   Evidence: PMID 7040832, 10047787

35. spermidine:NAD+ oxidoreductase, EC 2.5.1.46
   dehydrospermidine + H+ + NADH <-> NAD+ + spermidine  (cytosol)
   Genes: DHPS
   Evidence: PMID 9188485, 9188485, 9188485, 9188485

36. deoxyhypusine synthase (1,3-diaminopropane), EC 2.5.1.46
   1,3-diaminopropane + deoxyhypusine <-> lysine + spermidine  (cytosol)
   Genes: DHPS
   Evidence: PMID 9188485, 9188485, 9188485, 9188485

37. primary-amine oxidase (spermine), EC 1.4.3.21, 1.4.3.22
   H2O + O2 + spermine -> H+ + H2O2 + NH3 + spermine monoaldehyde  (cytosol)
   Genes: AOC1 or AOC3 or AOC2
   Evidence: PMID 7040832, 10047787

38. primary-amine oxidase (spermine monoaldehyde), EC 1.4.3.21, 1.4.3.22
   H2O + O2 + spermine monoaldehyde -> H+ + H2O2 + NH3 + spermine dialdehyde  (cytosol)
   Genes: AOC1 or AOC3 or AOC2
   Evidence: PMID 10047787, 7040832

39. spermic acid 1 reduction, EC 1.2.1.-
   2 H+ + NADH + spermic acid 1 <-> H2O + NAD+ + spermine monoaldehyde  (cytosol)
   Genes: ALDH8A1 or FAR1
   Evidence: PMID 10047787, 7040832

40. N2-Acetyl-L-ornithine amidohydrolase, EC 3.5.1.14
   H2O + N-acetylornithine <-> acetate + ornithine  (cytosol)
   Genes: ACY1

41. 1-pyrroline-5-carboxylate hydration (spontaneous)
   1-pyrroline-5-carboxylate + H+ + H2O <-> L-glutamate 5-semialdehyde  (cytosol)

42. L-Arginine iminohydrolase, EC 3.5.3.6
   arginine + H2O -> citrulline + H+ + NH3  (cytosol)

43. L-Proline:NADP+ 5-oxidoreductase, EC 1.5.1.2
   1-pyrroline-5-carboxylate + 2 H+ + NADPH -> NADP+ + proline  (cytosol)
   Genes: PYCR3 or PYCR2
   Evidence: PMID 12514185, 2722838, 3768405, 6250440

44. L-Proline,2-oxoglutarate:oxygen oxidoreductase (4-hydroxylating), EC 1.14.11.2
   AKG + O2 + proline -> CO2 + succinate + trans-4-hydroxy-L-proline  (cytosol)
   Genes: P4HA2 or P4HA1 or P4HA3

45. trans-4-Hydroxy-L-proline:NAD+ 5-oxidoreductase, EC 1.5.1.2
   NAD+ + trans-4-hydroxy-L-proline -> 2 H+ + L-1-pyrroline-3-hydroxy-5-carboxylate + NADH  (cytosol)
   Genes: PYCR3 or PYCR2 or PYCR1
   Evidence: PMID 12514185, 3768405, 6250440, 675382

46. trans-4-Hydroxy-L-proline:NADP+ 5-oxidoreductase, EC 1.5.1.2
   NADP+ + trans-4-hydroxy-L-proline -> 2 H+ + L-1-pyrroline-3-hydroxy-5-carboxylate + NADPH  (cytosol)
   Genes: PYCR3 or PYCR2 or PYCR1
   Evidence: PMID 12514185, 3768405, 6250440, 675382

47. L-Proline:NAD+ 5-oxidoreductase, EC 1.5.1.2
   1-pyrroline-5-carboxylate + 2 H+ + NADH -> NAD+ + proline  (cytosol)
   Genes: PYCR3 or PYCR2
   Evidence: PMID 12376638, 12514185, 16730026, 3768405, 6250440, 9003320

48. carbonate hydro-lyase (carbon-dioxide-forming), EC 4.2.1.1
   CO2 + H2O <-> H+ + HCO3-  (mitochondria)
   Genes: CA5B or CA5A

49. adenosylmethionine decarboxylase (SAM), EC 4.1.1.50
   H+ + SAM -> CO2 + S-adenosylmethioninamine  (cytosol)
   Genes: AMD1
   Evidence: PMID 1764068

50. L-arginine,NADPH:oxygen oxidoreductase (N-(omega)-hydroxyarginine-forming), EC 1.14.13.39
   arginine + H+ + NADPH + O2 <-> H2O + N-(omega)-hydroxyarginine + NADP+  (cytosol)
   Genes: NOS2 or NOS1 or NOS3
   Evidence: PMID 11125020, 7515853

51. N-(omega)-Hydroxyarginine,NADPH:oxygen oxidoreductase (nitric-oxide-forming), EC 1.14.13.39
   2 N-(omega)-hydroxyarginine + NADPH + 2 O2 -> 2 citrulline + H+ + 2 H2O + NADP+ + 2 NO  (cytosol)
   Genes: NOS2 or NOS1 or NOS3

52. L-arginine carboxy-lyase (agmatine-forming), EC 4.1.1.19
   arginine + H+ -> agmatine + CO2  (mitochondria)
   Evidence: PMID 10800966, 14738999

53. Agmatine amidinohydrolase, EC 3.5.3.11
   agmatine + H2O -> putrescine + urea  (mitochondria)
   Genes: AGMAT
   Evidence: PMID 11804860, 14648699

54. L-ornithine carboxy-lyase (putrescine-forming), EC 4.1.1.17
   H+ + ornithine -> CO2 + putrescine  (extracellular)
   Genes: ODC1
   Evidence: PMID 10623504, 15670771, 6853503, 8608396

55. Putrescine:oxygen oxidoreductase (deaminating), EC 1.4.3.10, 1.4.3.21, 1.4.3.22
   H2O + O2 + putrescine -> 4-aminobutanal + H+ + H2O2 + NH3  (extracellular)
   Genes: AOC1 or AOC3 or AOC2
   Evidence: PMID 12072962, 15795708, 17006978, 6403048

56. S-Adenosyl-L-methionine:guanidinoacetate N-methyltransferase, EC 2.1.1.2
   creatine + H+ + SAH <-> guanidinoacetate + SAM  (cytosol)
   Genes: GAMT
   Evidence: PMID 11165387, 12969151, 13192118, 15465786, 8547310

57. primary-amine oxidase (spermine), EC 1.4.3.21, 1.4.3.22
   H2O + O2 + spermine -> H+ + H2O2 + NH3 + spermine monoaldehyde  (extracellular)
   Genes: AOC1 or AOC3 or AOC2
   Evidence: PMID 7040832, 10047787

58. primary-amine oxidase (spermine monoaldehyde), EC 1.4.3.21, 1.4.3.22
   H2O + O2 + spermine monoaldehyde -> H+ + H2O2 + NH3 + spermine dialdehyde  (extracellular)
   Genes: AOC1 or AOC3 or AOC2
   Evidence: PMID 10047787, 7040832

59. primary-amine oxidase (spermidine), EC 1.4.3.21, 1.4.3.22
   H2O + O2 + spermidine -> H+ + H2O2 + NH3 + spermidine monoaldehyde 1  (extracellular)
   Genes: AOC1 or AOC3 or AOC2
   Evidence: PMID 10047787, 7040832

60. primary-amine oxidase (spermidine monoaldehyde 1), EC 1.4.3.21, 1.4.3.22
   H2O + O2 + spermidine monoaldehyde 1 -> H+ + H2O2 + NH3 + spermidine dialdehyde  (extracellular)
   Genes: AOC1 or AOC3 or AOC2
   Evidence: PMID 7040832, 10047787

61. primary-amine oxidase (spermidine), EC 1.4.3.21, 1.4.3.22
   H2O + O2 + spermidine -> H+ + H2O2 + NH3 + spermidine monoaldehyde 2  (extracellular)
   Genes: AOC1 or AOC3 or AOC2
   Evidence: PMID 7040832, 10047787

62. primary-amine oxidase (spermidine monoaldehyde 2), EC 1.4.3.21, 1.4.3.22
   H2O + O2 + spermidine monoaldehyde 2 -> H+ + H2O2 + NH3 + spermidine dialdehyde  (extracellular)
   Genes: AOC1 or AOC3 or AOC2
   Evidence: PMID 10047787, 7040832

63. 4-aminobutanal to 1-pyrroline conversion
   1-pyrroline + H2O <-> 4-aminobutanal  (mitochondria)
   Evidence: PMID 7040832, 10047787

64. 4-Aminobutyraldehyde:NAD+ oxidoreductase, EC 1.2.1.3
   4-aminobutanal + H2O + NADP+ -> 4-aminobutyrate + 2 H+ + NADPH  (mitochondria)
   Genes: ALDH3A2 or ALDH2 or ALDH1B1 or ALDH9A1 or ALDH7A1
   Evidence: PMID 10467734, 11790142, 4817964, 8155713, 8645224, 8786138

65. N1,N12-diacetylspermine to N1-acetylspermine conversion
   CoA + H+ + N1,N12-diacetylspermine <-> acetyl-CoA + N1-acetylspermine  (peroxisome)

66. diamine N-acetyltransferase (N1-acetylspermine), EC 2.3.1.57
   CoA + H+ + N1-acetylspermine <-> acetyl-CoA + spermine  (peroxisome)
   Genes: SAT1 or SAT2
   Evidence: PMID 10978316

67. diamine N-acetyltransferase (N1-acetylspermidine), EC 2.3.1.57
   CoA + H+ + N1-acetylspermidine <-> acetyl-CoA + spermidine  (peroxisome)
   Genes: SAT1 or SAT2
   Evidence: PMID 10978316

68. primary-amine oxidase (spermidine), EC 1.4.3.21, 1.4.3.22
   FAD + H2O + spermidine -> FADH2 + H+ + NH3 + spermidine monoaldehyde 1  (peroxisome)
   Genes: AOC1 or AOC3 or AOC2
   Evidence: PMID 10047787, 7040832

69. primary-amine oxidase (spermidine monoaldehyde 1), EC 1.4.3.21, 1.4.3.22
   FAD + H2O + spermidine monoaldehyde 1 -> FADH2 + H+ + NH3 + spermidine dialdehyde  (peroxisome)
   Genes: AOC1 or AOC3 or AOC2
   Evidence: PMID 7040832, 10047787

70. primary-amine oxidase (spermidine), EC 1.4.3.21, 1.4.3.22
   FAD + H2O + spermidine -> FADH2 + H+ + NH3 + spermidine monoaldehyde 2  (peroxisome)
   Genes: AOC1 or AOC3 or AOC2
   Evidence: PMID 7040832, 10047787

71. primary-amine oxidase (spermidine monoaldehyde 2), EC 1.4.3.21, 1.4.3.22
   FAD + H2O + spermidine monoaldehyde 2 -> FADH2 + H+ + NH3 + spermidine dialdehyde  (peroxisome)
   Genes: AOC1 or AOC3 or AOC2
   Evidence: PMID 10047787, 7040832

72. primary-amine oxidase (spermine), EC 1.4.3.21, 1.4.3.22
   FAD + H2O + spermine -> FADH2 + H+ + NH3 + spermine monoaldehyde  (peroxisome)
   Genes: AOC1 or AOC3 or AOC2
   Evidence: PMID 7040832, 10047787

73. primary-amine oxidase (spermine monoaldehyde), EC 1.4.3.21, 1.4.3.22
   FAD + H2O + spermine monoaldehyde -> FADH2 + H+ + NH3 + spermine dialdehyde  (peroxisome)
   Genes: AOC1 or AOC3 or AOC2
   Evidence: PMID 10047787, 7040832

74. N1-acetylspermine:oxygen oxidoreductase (3-acetamidopropanal-forming), EC 1.5.3.13, 1.5.3.16
   FAD + H2O + N1-acetylspermine -> acetamidopropanal + FADH2 + spermidine  (peroxisome)
   Genes: SMOX or PAOX
   Evidence: PMID 11454677, 9359869, 9359869, 11454677, 11454677, 9359869, 11454677, 9359869, 11454677, 9359869, 11454677, 9359869, 9359869, 11454677, 11454677, 9359869, 9359869, 11454677, 11454677, 9359869

75. N(1)-acetylpolyamine oxidase (N1,N12-diacetylspermine), EC 1.5.3.13, 1.5.3.16
   H2O + N1,N12-diacetylspermine + O2 -> acetamidopropanal + H2O2 + N1-acetylspermidine  (cytosol)
   Genes: SMOX or PAOX
   Evidence: PMID 11454677, 9359869, 9359869, 9359869, 11454677, 9359869, 11454677, 11454677, 9359869, 9359869, 11454677, 9359869, 11454677, 11454677, 9359869, 11454677, 9359869, 11454677, 9359869, 11454677

76. N(1)-acetylpolyamine oxidase (N1,N12-diacetylspermine), EC 1.5.3.13, 1.5.3.16
   FAD + H2O + N1,N12-diacetylspermine -> acetamidopropanal + FADH2 + N1-acetylspermidine  (peroxisome)
   Genes: SMOX or PAOX
   Evidence: PMID 11454677, 9359869, 9359869, 9359869, 11454677, 9359869, 11454677, 11454677, 9359869, 9359869, 11454677, 9359869, 11454677, 11454677, 9359869, 11454677, 9359869, 11454677, 9359869, 11454677

77. N1-acetylspermidine:oxygen oxidoreductase (3-acetamidopropanal-forming), EC 1.5.3.13, 1.5.3.16
   FAD + H2O + N1-acetylspermidine -> acetamidopropanal + FADH2 + putrescine  (peroxisome)
   Genes: SMOX or PAOX
   Evidence: PMID 11454677, 9359869, 11454677, 9359869, 9359869, 11454677, 11454677, 9359869, 9359869, 11454677, 11454677, 9359869, 11454677, 9359869, 11454677, 9359869, 9359869, 11454677, 11454677, 9359869

78. deoxyhypusine synthase (1,3-diaminopropane), EC 2.5.1.46
   1,3-diaminopropane + 1-pyrroline <-> dehydrospermidine  (cytosol)
   Genes: DHPS
   Evidence: PMID 9188485, 9188485, 9188485, 9188485

79. L-Arginine amidinohydrolase, EC 3.5.3.1
   arginine + H2O -> ornithine + urea  (mitochondria)
   Genes: ARG2

80. creatine kinase (creatine-phosphate), EC 2.7.3.2
   ADP + creatine-phosphate + H+ <-> ATP + creatine  (mitochondria)
   Genes: CKM or CKMT2 or CKB or CKMT1A or CKMT1B

81. creatine-phosphate to creatinine conversion
   creatine-phosphate -> creatinine + Pi  (cytosol)

82. sarcosine dehydrogenase (sarcosine), EC 1.5.8.3
   FAD + sarcosine + THF -> 5,10-methylene-THF + FADH2 + glycine  (mitochondria)
   Genes: SARDH

83. D-Proline:oxygen oxidoreductase, EC 1.4.3.3
   D-proline + O2 -> 1-pyrroline-2-carboxylate + H+ + H2O2  (cytosol)
   Genes: DAO

84. L-Erythro-4-Hydroxyglutamate:2-Oxoglutarate Aminotransferase, EC 2.6.1.1
   AKG + L-erythro-4-hydroxyglutamate -> 4-hydroxy-2-oxoglutarate + glutamate  (cytosol)
   Genes: GOT1
   Evidence: PMID 13948827

85. L-Proline:NAD+ 5-oxidoreductase, EC 1.5.1.2
   1-pyrroline-5-carboxylate + 2 H+ + NADH -> NAD+ + proline  (mitochondria)
   Genes: PYCR2 or PYCR1

86. L-proline:ubiquinone oxidoreductase, EC 1.5.5.2
   proline + ubiquinone -> 1-pyrroline-5-carboxylate + H+ + ubiquinol  (mitochondria)
   Genes: PRODH
   Evidence: PMID 18506409, 28990412

87. L-Proline:NADP+ 5-oxidoreductase, EC 1.5.1.2
   1-pyrroline-5-carboxylate + 2 H+ + NADPH -> NADP+ + proline  (mitochondria)
   Genes: PYCR2 or PYCR1

88. L-Proline,2-oxoglutarate:oxygen oxidoreductase (4-hydroxylating), EC 1.14.11.2
   AKG + O2 + proline -> CO2 + succinate + trans-4-hydroxy-L-proline  (mitochondria)
   Genes: P4HA2 or P4HA1 or P4HA3

89. trans-4-Hydroxy-L-proline:NAD+ 5-oxidoreductase, EC 1.5.1.2
   NAD+ + trans-4-hydroxy-L-proline -> 2 H+ + L-1-pyrroline-3-hydroxy-5-carboxylate + NADH  (mitochondria)
   Genes: PYCR3 or PYCR2 or PYCR1
   Evidence: PMID 12514185, 3768405, 6250440, 675382

90. L-1-pyrroline-3-hydroxy-5-carboxylate:NAD+ oxidoreductase, EC 1.2.1.88
   2 H2O + L-1-pyrroline-3-hydroxy-5-carboxylate + NAD+ -> H+ + L-erythro-4-hydroxyglutamate + NADH  (mitochondria)
   Genes: ALDH4A1
   Evidence: PMID 1286669, 15535970, 2211729

91. L-erythro-4-hydroxyglutamate:2-oxoglutarate aminotransferase, EC 2.6.1.1, 2.6.1.23
   AKG + L-erythro-4-hydroxyglutamate -> 4-hydroxy-2-oxoglutarate + glutamate  (mitochondria)
   Genes: GOT1 or GOT2

92. 4-hydroxy-2-oxoglutarate glyoxylate-lyase (pyruvate-forming), EC 4.1.3.16
   4-hydroxy-2-oxoglutarate -> glyoxalate + pyruvate  (mitochondria)
   Genes: HOGA1

93. L-erythro-4-Hydroxyglutamate:NAD+ oxidoreductase, EC 1.2.1.88
   2 H+ + L-erythro-4-hydroxyglutamate + NADH <-> H2O + L-4-hydroxyglutamate semialdehyde + NAD+  (mitochondria)
   Genes: ALDH4A1

94. L-1-pyrroline-3-hydroxy-5-carboxylate hydration (spontaneous)
   H+ + H2O + L-1-pyrroline-3-hydroxy-5-carboxylate <-> L-4-hydroxyglutamate semialdehyde  (mitochondria)

95. D-aspartate:2-oxoglutarate aminotransferase, EC 2.6.1.21
   L-erythro-4-hydroxyglutamate + OAA -> 4-hydroxy-2-oxoglutarate + aspartate  (mitochondria)
   Genes: GOT2

96. L-1-pyrroline-3-hydroxy-5-carboxylate:NADP+ oxidoreductase, EC 1.2.1.88
   2 H2O + L-1-pyrroline-3-hydroxy-5-carboxylate + NADP+ -> H+ + L-erythro-4-hydroxyglutamate + NADPH  (mitochondria)
   Genes: ALDH4A1
   Evidence: PMID 1286669, 2211729

97. trans-4-Hydroxy-L-proline:NADP+ 5-oxidoreductase, EC 1.5.1.2
   NADP+ + trans-4-hydroxy-L-proline -> 2 H+ + L-1-pyrroline-3-hydroxy-5-carboxylate + NADPH  (mitochondria)
   Genes: PYCR3 or PYCR2 or PYCR1
   Evidence: PMID 12514185, 3768405, 6250440, 675382

98. trans-4-Hydroxy-L-proline:ubiquinone oxidoreductase, EC 1.5.5.3
   trans-4-hydroxy-L-proline + ubiquinone -> H+ + L-1-pyrroline-3-hydroxy-5-carboxylate + ubiquinol  (mitochondria)
   Genes: PRODH2
   Evidence: PMID 25697095

Genes: DAO, ALDH2, ALDH1B1, ALDH4A1, P4HA1, P4HB, P4HA2, NOS2, NOS1, NOS3, OAT, OTC, ARG1, PYCR3, PYCR2, PYCR1, PRODH, ALDH18A1, CA5B, CA5A, AMD1, SRM, SMS, ODC1, AOC1, AOC3, AOC2, AGMAT, GAMT, ALDH3A2, ALDH9A1, ALDH7A1, P4HA3, GOT1, GOT2, HOGA1, MTAP, SAT1, SAT2, FAR1, ALDH8A1, SMOX, PAOX, DHPS, NAGS, ACY1, ARG2, CKM, CKMT2, CKB, CKMT1A, CKMT1B, SARDH, MAOB, MAOA, PRODH2